One subsystem of Rectum.out.p_ctg.gfa.seq.fa.len.circular.fa.137 (ParkinsonLab/ChickenGIT_modeling), a genome-scale metabolic model of an organism or community that the file does not name: 14 reactions and 6 genes.

- ATP + Glucose-1-phosphate <-> PPi + ADPglucose in the cytosol. ATP:alpha-D-glucose-1-phosphate adenylyltransferase (EC 2.7.7.27), encoded by Rectum_out_p_ctg_gfa_seq_fa_len_circular_1123651_1124721.
- ADPglucose + glycogen(n-1) -> ADP + Glycogen in the cytosol. glycogen synthase (ADPGlc) (EC 2.4.1.21), encoded by Rectum_out_p_ctg_gfa_seq_fa_len_circular_1126020_1127432.
- Amylose <-> Glycogen in the cytosol. 1,4-alpha-glucan branching enzyme (EC 2.4.1.18), encoded by Rectum_out_p_ctg_gfa_seq_fa_len_circular_1121689_1123539.
- Glucose-1-phosphate <-> D-glucose-6-phosphate in the cytosol. alpha-D-Glucose 1-phosphate 1,6-phosphomutase (EC 5.4.2.2, 2.7.5.1), encoded by Rectum_out_p_ctg_gfa_seq_fa_len_circular_406837_408369.
- D-glucose-6-phosphate <-> D-fructose-6-phosphate in the cytosol. D-glucose-6-phosphate aldose-ketose-isomerase (EC 5.3.1.9), encoded by Rectum_out_p_ctg_gfa_seq_fa_len_circular_1197154_1198485.
- beta-D-Glucose 6-phosphate <-> D-fructose-6-phosphate in the cytosol. beta-D-Glucose 6-phosphate ketol-isomerase (EC 5.3.1.9), encoded by Rectum_out_p_ctg_gfa_seq_fa_len_circular_1197154_1198485.
- D-glucose-6-phosphate <-> beta-D-Glucose 6-phosphate in the cytosol. alpha-D-Glucose 6-phosphate ketol-isomerase (EC 5.3.1.9), encoded by Rectum_out_p_ctg_gfa_seq_fa_len_circular_1197154_1198485.
- Glucose-1-phosphate <-> beta-D-Glucose 6-phosphate in the cytosol. alpha-D-glucose 1,6-phosphomutase (EC 5.4.2.2, 2.7.5.1), encoded by Rectum_out_p_ctg_gfa_seq_fa_len_circular_406837_408369.
- Ribose 1-phosphate <-> ribose-5-phosphate in the cytosol. D-Ribose 1,5-phosphomutase (EC 5.4.2.7, 2.7.5.6), encoded by Rectum_out_p_ctg_gfa_seq_fa_len_circular_1094225_1095385 or Rectum_out_p_ctg_gfa_seq_fa_len_circular_406837_408369.
- alpha-D-Hexose 1-phosphate <-> alpha-D-Hexose 6-phosphate in the cytosol. alpha-D-Hexose 1-phosphate 1,6-phosphomutase (EC 5.4.2.2, 2.7.5.1), encoded by Rectum_out_p_ctg_gfa_seq_fa_len_circular_406837_408369.
- branching glycogen -> Glycogen in the cytosol. 1,4-alpha-glucan branching enzyme (glycogen -> bglycogen) (EC 2.4.1.18), encoded by Rectum_out_p_ctg_gfa_seq_fa_len_circular_1121689_1123539.
- Ribose 1-phosphate <-> alpha-D-Ribose 5-phosphate in the cytosol. D-Ribose 1,5-phosphomutase (EC 5.4.2.7, 2.7.5.6), encoded by Rectum_out_p_ctg_gfa_seq_fa_len_circular_1094225_1095385 or Rectum_out_p_ctg_gfa_seq_fa_len_circular_406837_408369.
- 6-O-phosphonato-alpha-D-glucopyranose <-> 6-O-phosphonato-beta-D-fructofuranose in the cytosol. alpha-D-Glucose 6-phosphate ketol-isomerase (EC 5.3.1.9), encoded by Rectum_out_p_ctg_gfa_seq_fa_len_circular_1197154_1198485.
- H2O + 4 ATP + 4 Glucose-1-phosphate -> 4 ADP + 4 PPi + glycogen(n-1) in the cytosol. rxn90051_c0 (EC 2.4.1.21), encoded by Rectum_out_p_ctg_gfa_seq_fa_len_circular_1126020_1127432.

Genes: Rectum_out_p_ctg_gfa_seq_fa_len_circular_1197154_1198485, Rectum_out_p_ctg_gfa_seq_fa_len_circular_1123651_1124721, Rectum_out_p_ctg_gfa_seq_fa_len_circular_406837_408369, Rectum_out_p_ctg_gfa_seq_fa_len_circular_1094225_1095385, Rectum_out_p_ctg_gfa_seq_fa_len_circular_1121689_1123539, Rectum_out_p_ctg_gfa_seq_fa_len_circular_1126020_1127432

Subsystem: starch biosynthesis